One subsystem of output_orthofinder_from_CFT073 (PaulineGHG/aucomana), a genome-scale metabolic model of an organism or community that the file does not name: 6 reactions and 15 genes.

reaction | equation | compartment | EC | gene rule | PMID
Aconitate hydratase 2 | citrate ⇌ cis-aconitate + H2O | cytosol | - | (UTI89_C1547) or (UTI89_C0131) | -
cis-aconitate hydratase | cis-aconitate + H2O ⇌ D-threo-isocitrate | cytosol | - | (UTI89_C1547) or (UTI89_C0131) | -
Fumarate hydratase class II | (S)-malate ⇌ H2O + fumarate | cytosol | - | (UTI89_C1800) or (UTI89_C4715) or (UTI89_C1799) | -
Fumarate reductase 13 kDa hydrophobic protein | a menaquinol + fumarate ⇌ a menaquinone + succinate | cytosol | - | (UTI89_C4751) or (UTI89_C4753) or (UTI89_C4754) or (UTI89_C4752) | -
Succinyl-CoA synthetase | succinate + CoA + ATP ⇌ succinyl-CoA + ADP + phosphate | cytosol | - | (UTI89_C0723) or (UTI89_C4635) or (UTI89_C4634) or (UTI89_C0724) | -
NAD-dependent malic enzyme | (S)-malate + NAD+ ⇌ oxaloacetate + NADH + H+ | cytosol | - | (UTI89_C3667) or (UTI89_C1697) | -

Subsystem: reductive TCA cycle II